Model Exported from COBRA Toolbox (emilpaulitz/PCM): Selenocompound metabolism
Organism: Arabidopsis thaliana
13 reactions and 14 genes.

reaction | equation | compartment | EC | gene rule | PMID
Diffusion of selenate (analogously to SO4) | Selenate [cytosol] <-> Selenate [chloroplast] | several | - | - | -
ATP:selenate adenylyltransferase | Adenosine 5-triphosphate + H+, proton + Selenate -> Diphosphate, Pyrophosphate + Adenylyl selenate | chloroplast | 2.7.7.4 | APS3 or APS4 or APS1 or APS2 | -
hydrogen selenide:NADP+ oxidoreductase | 3 NADPH + 5 H+, proton + Selenite -> 3 H2O, water + 3 NADP+ + Hydrogen selenide | chloroplast | 1.8.1.9 | lcl_NC_050102.1_prot_NP_001136660.2_4399 | -
selenocystathionine L-homocysteine-lyase (deaminating) | H2O, water + L-Selenocystathionine -> Ammonia + Pyruvate + Selenohomocysteine | chloroplast | 4.4.1.13 | CBL | -
Transport of Selenohomocysteine | Selenohomocysteine [chloroplast] -> Selenohomocysteine [cytosol] | several | - | - | -
Se-methyl-L-selenocysteine methaneselenol-lyase (deaminating; pyruvate-forming) | H2O, water + Se-Methyl-L-selenocysteine -> Ammonia + Pyruvate + Methaneselenol | chloroplast | 4.4.1.1, 4.4.1.13 | CBL | -
S-adenosyl-L-methionine:methaneselenol Se-methyltransferase | S-Adenosylmethionine + Methaneselenol <-> Adenosylhomocysteine + H+, proton + Dimethyl selenide | chloroplast | 2.1.1.- | - | -
S-adenosyl-L-methionine:thiol S-methyltransferase | S-Adenosylmethionine + L-Selenocysteine <-> Adenosylhomocysteine + H+, proton + Se-Methyl-L-selenocysteine | chloroplast | 2.1.1.9 | Q4VNK0 | -
O3-Acetyl-L-serine acetate-lyase (adding hydrogen sulfide) | O-Acetyl-L-serine + Hydrogen selenide -> Acetate + H+, proton + L-Selenocysteine | chloroplast | 2.5.1.47 | LOC100272829 or LOC100280321 or LOC103651084 or lcl_NC_050098.1_prot_NP_001140754.1_1140 or lcl_NC_050098.1_prot_XP_020405140.1_1141 or lcl_NC_050103.1_prot_NP_001146719.1_260 | -
plant cystathionine gamma-synthase | O-Phosphohomoserine + L-Selenocysteine -> Orthophosphate + L-Selenocystathionine | chloroplast | 2.5.1.48 | MTO1 | -
Boundary reactions, cytosol, both ways: Selenate.
Boundary reactions, cytosol, leaves the system: Selenohomocysteine.
Boundary reactions, chloroplast, leaves the system: Dimethyl selenide.